Metabolic pathways - Streptomyces collinus (part 4 of 9)
KEGG pathway sci01100
Organism: Streptomyces collinus (Prokaryotes > Bacteria > Actinomycetota > Streptomyces)
The steps and any description are KEGG's general ones. This genome's genes are matched to them by orthology.
Only part of this genome's gene assignments is listed here.

## Lysine degradation, bacteria, L-lysine => glutarate => succinate/acetyl-CoA (module M00957, partly present)
11. Acetoacetyl-CoA <=> Acetyl-CoA. Reaction R00238 (B446_04705, B446_10585, B446_12245, B446_16010, B446_25310, B446_30705, B446_06875, B446_12110, B446_28260), as in step 28 of module M00087.

## Leucine degradation, leucine => acetoacetate + acetyl-CoA (module M00036, partly present)
1. L-Leucine <=> 4-Methyl-2-oxopentanoate. L-Leucine + 2-Oxoglutarate <=> 4-Methyl-2-oxopentanoate + L-Glutamate (R01090, EC 2.6.1.42). Catalysed by branched-chain amino acid aminotransferase: B446_07960, B446_25915.
2. 4-Methyl-2-oxopentanoate + Enzyme N6-(lipoyl)lysine => [Dihydrolipoyllysine-residue (2-methylpropanoyl)transferase] S-(3-methylbutanoyl)dihydrolipoyllysine. 4-Methyl-2-oxopentanoate + Thiamin diphosphate <=> 3-Methyl-1-hydroxybutyl-ThPP + CO2 (R07601, EC 1.2.4.4). Catalysed by 2-oxoisovalerate dehydrogenase E1 component subunit alpha: B446_19405, B446_19465; 2-oxoisovalerate dehydrogenase E1 component subunit beta: B446_19410, B446_19470. Then: 3-Methyl-1-hydroxybutyl-ThPP + Enzyme N6-(lipoyl)lysine <=> [Dihydrolipoyllysine-residue (2-methylpropanoyl)transferase] S-(3-methylbutanoyl)dihydrolipoyllysine + Thiamin diphosphate (R07602, EC 1.2.4.4). Catalysed by 2-oxoisovalerate dehydrogenase E1 component subunit alpha: B446_19405, B446_19465; 2-oxoisovalerate dehydrogenase E1 component subunit beta: B446_19410, B446_19470.
3. [Dihydrolipoyllysine-residue (2-methylpropanoyl)transferase] S-(3-methylbutanoyl)dihydrolipoyllysine <=> 3-Methylbutanoyl-CoA + Enzyme N6-(dihydrolipoyl)lysine. 3-Methylbutanoyl-CoA + Enzyme N6-(dihydrolipoyl)lysine <=> CoA + [Dihydrolipoyllysine-residue (2-methylpropanoyl)transferase] S-(3-methylbutanoyl)dihydrolipoyllysine (R04097, EC 2.3.1.168). Catalysed by 2-oxoisovalerate dehydrogenase E2 component (dihydrolipoyl transacylase): B446_19415, B446_19475.
4. Enzyme N6-(dihydrolipoyl)lysine <=> Enzyme N6-(lipoyl)lysine. Reaction R07618 (B446_11425), as in step 6 of module M00009.
5. From the product of step 3: 3-Methylbutanoyl-CoA <=> 3-Methylcrotonyl-CoA. 3-Methylbutanoyl-CoA + FAD <=> 3-Methylcrotonyl-CoA + FADH2 (R04095, EC 1.3.8.7). Catalysed by acyl-CoA dehydrogenase: B446_00460, B446_00465, B446_00965, B446_03160, B446_03165, B446_05290, B446_08750, B446_34325, B446_34825, B446_34830.
6. 3-Methylcrotonyl-CoA <=> 3-Methylglutaconyl-CoA. ATP + 3-Methylcrotonyl-CoA + HCO3- <=> ADP + Orthophosphate + 3-Methylglutaconyl-CoA (R04138, EC 6.4.1.4). Catalysed by 3-methylcrotonyl-CoA carboxylase alpha subunit: B446_14650; 3-methylcrotonyl-CoA carboxylase beta subunit: B446_14645.
7. 3-Methylglutaconyl-CoA <=> (S)-3-Hydroxy-3-methylglutaryl-CoA. Reaction R02085.
8. (S)-3-Hydroxy-3-methylglutaryl-CoA <=> Acetoacetate. (S)-3-Hydroxy-3-methylglutaryl-CoA <=> Acetyl-CoA + Acetoacetate (R01360, EC 4.1.3.4). Catalysed by hydroxymethylglutaryl-CoA lyase: B446_14655.

## Methionine biosynthesis, aspartate => homoserine => methionine (module M00017, partly present)
1. L-Aspartate <=> 4-Phospho-L-aspartate. Reaction R00480 (B446_20185), as in step 1 of module M00016.
2. 4-Phospho-L-aspartate <=> L-Aspartate 4-semialdehyde. Reaction R02291 (B446_14050, B446_20190), as in step 2 of module M00016.
3. L-Aspartate 4-semialdehyde <=> L-Homoserine. Reaction R01773 (B446_25095), as in step 3 of module M00018. Alternatively: Reaction R01775 (B446_25095), as in step 3 of module M00018.
4. L-Homoserine <=> O-Succinyl-L-homoserine. Reaction R01777.
5. O-Succinyl-L-homoserine <=> L-Cystathionine. O-Succinyl-L-homoserine + L-Cysteine <=> L-Cystathionine + Succinate (R03260, EC 2.5.1.48). Catalysed by cystathionine gamma-synthase: B446_23210.
6. From the product of step 3: L-Homoserine <=> O-Phospho-L-homoserine. Reaction R01771 (B446_25105), as in step 4 of module M00018.
7. O-Phospho-L-homoserine <=> L-Cystathionine. Reaction R13363.
8. L-Cystathionine <=> L-Homocysteine. Reaction R01286.
9. L-Homocysteine <=> L-Methionine. 5-Methyltetrahydrofolate + L-Homocysteine <=> Tetrahydrofolate + L-Methionine (R00946, EC 2.1.1.13). Catalysed by 5-methyltetrahydrofolate--homocysteine methyltransferase: B446_08555.

## Phenylacetate degradation, phenylaxetate => acetyl-CoA/succinyl-CoA (module M00878, partly present)
1. Phenylacetic acid <=> Phenylacetyl-CoA. ATP + Phenylacetic acid + CoA <=> AMP + Diphosphate + Phenylacetyl-CoA (R02539, EC 6.2.1.30). Catalysed by phenylacetate-CoA ligase: B446_04740.
2. Phenylacetyl-CoA <=> 2-(1,2-Epoxy-1,2-dihydrophenyl)acetyl-CoA. Phenylacetyl-CoA + Oxygen + NADPH + H+ <=> 2-(1,2-Epoxy-1,2-dihydrophenyl)acetyl-CoA + H2O + NADP+ (R09838, EC 1.14.13.149). Catalysed by ring-1,2-phenylacetyl-CoA epoxidase subunit PaaA: paaA (B446_29855); ring-1,2-phenylacetyl-CoA epoxidase subunit PaaC: B446_29865; ring-1,2-phenylacetyl-CoA epoxidase subunit PaaD: B446_29870.
3. 2-(1,2-Epoxy-1,2-dihydrophenyl)acetyl-CoA <=> 2-Oxepin-2(3H)-ylideneacetyl-CoA (R09837, EC 5.3.3.18). Catalysed by 2-(1,2-epoxy-1,2-dihydrophenyl)acetyl-CoA isomerase: B446_17015, B446_24180.
4. 2-Oxepin-2(3H)-ylideneacetyl-CoA <=> 3-Oxo-5,6-dehydrosuberyl-CoA semialdehyde. Reaction R09836.
5. 3-Oxo-5,6-dehydrosuberyl-CoA semialdehyde <=> 3-Oxo-5,6-dehydrosuberyl-CoA. Reaction R09820.
6. 3-Oxo-5,6-dehydrosuberyl-CoA <=> 5-Carboxy-2-pentenoyl-CoA. 3-Oxo-5,6-dehydrosuberyl-CoA + CoA <=> 5-Carboxy-2-pentenoyl-CoA + Acetyl-CoA (R09839, EC 2.3.1.223). Catalysed by 2-(1,2-epoxy-1,2-dihydrophenyl)acetyl-CoA isomerase: B446_17015, B446_24180.
7. 5-Carboxy-2-pentenoyl-CoA <=> (3S)-3-Hydroxyadipyl-CoA. 5-Carboxy-2-pentenoyl-CoA + H2O <=> (3S)-3-Hydroxyadipyl-CoA (R06942, EC 4.2.1.17). Catalysed by enoyl-CoA hydratase: B446_25590; 3-hydroxyacyl-CoA dehydrogenase / enoyl-CoA hydratase / 3-hydroxybutyryl-CoA epimerase: B446_30710.
8. (3S)-3-Hydroxyadipyl-CoA <=> 3-Oxoadipyl-CoA. (3S)-3-Hydroxyadipyl-CoA + NAD+ <=> 3-Oxoadipyl-CoA + NADH + H+ (R06941, EC 1.1.1.157, 1.1.1.35). Catalysed by 3-hydroxybutyryl-CoA dehydrogenase: B446_03155, B446_08235, B446_19390, B446_25240, B446_29780; 3-hydroxyacyl-CoA dehydrogenase / enoyl-CoA hydratase / 3-hydroxybutyryl-CoA epimerase: B446_30710.
9. 3-Oxoadipyl-CoA <=> Succinyl-CoA. Succinyl-CoA + Acetyl-CoA <=> CoA + 3-Oxoadipyl-CoA (R00829, EC 2.3.1.16). Catalysed by acetyl-CoA acyltransferase: B446_10585, B446_12245, B446_06875, B446_12110, B446_28260.

## Shikimate pathway, phosphoenolpyruvate + erythrose-4P => chorismate (module M00022, partly present)
1. Phosphoenolpyruvate + D-Erythrose 4-phosphate <=> 2-Dehydro-3-deoxy-D-arabino-heptonate 7-phosphate. Phosphoenolpyruvate + D-Erythrose 4-phosphate + H2O <=> 2-Dehydro-3-deoxy-D-arabino-heptonate 7-phosphate + Orthophosphate (R01826, EC 2.5.1.54). Catalysed by 3-deoxy-7-phosphoheptulonate synthase: B446_11105.
2. 2-Dehydro-3-deoxy-D-arabino-heptonate 7-phosphate <=> 3-Dehydroquinate. 2-Dehydro-3-deoxy-D-arabino-heptonate 7-phosphate <=> 3-Dehydroquinate + Orthophosphate (R03083, EC 4.2.3.4). Catalysed by 3-dehydroquinate synthase: B446_07715.
3. 3-Dehydroquinate <=> 3-Dehydroshikimate. 3-Dehydroquinate <=> 3-Dehydroshikimate + H2O (R03084, EC 4.2.1.10). Catalysed by 3-dehydroquinate dehydratase II: B446_10215.
4. 3-Dehydroshikimate <=> Shikimate. Reaction R02413.
5. Shikimate <=> Shikimate 3-phosphate. ATP + Shikimate <=> ADP + Shikimate 3-phosphate (R02412, EC 2.7.1.71). Catalysed by shikimate kinase: B446_07720.
6. Shikimate 3-phosphate <=> 5-O-(1-Carboxyvinyl)-3-phosphoshikimate. Phosphoenolpyruvate + Shikimate 3-phosphate <=> Orthophosphate + 5-O-(1-Carboxyvinyl)-3-phosphoshikimate (R03460, EC 2.5.1.19). Catalysed by 3-phosphoshikimate 1-carboxyvinyltransferase: B446_24560.
7. 5-O-(1-Carboxyvinyl)-3-phosphoshikimate <=> Chorismate. 5-O-(1-Carboxyvinyl)-3-phosphoshikimate <=> Chorismate + Orthophosphate (R01714, EC 4.2.3.5). Catalysed by chorismate synthase: B446_07725.

## Riboflavin biosynthesis, plants and bacteria, GTP => riboflavin/FMN/FAD (module M00125, partly present)
1. GTP <=> 2,5-Diamino-6-(5-phospho-D-ribosylamino)pyrimidin-4(3H)-one. GTP + 4 H2O <=> Formate + 2,5-Diamino-6-(5-phospho-D-ribosylamino)pyrimidin-4(3H)-one + 2 Orthophosphate (R00425, EC 3.5.4.25). Catalysed by GTP cyclohydrolase II: ribA (B446_18275), B446_30335; 3,4-dihydroxy 2-butanone 4-phosphate synthase / GTP cyclohydrolase II: B446_07465.
2. 2,5-Diamino-6-(5-phospho-D-ribosylamino)pyrimidin-4(3H)-one <=> 5-Amino-6-(5'-phosphoribosylamino)uracil. Reaction R03459.
3. 5-Amino-6-(5'-phosphoribosylamino)uracil <=> 5-Amino-6-(5'-phospho-D-ribitylamino)uracil. Reaction R03458.
4. 5-Amino-6-(5'-phospho-D-ribitylamino)uracil <=> 5-Amino-6-(1-D-ribitylamino)uracil. Reaction R07280.
5. New starting compound: D-Ribulose 5-phosphate <=> L-3,4-Dihydroxybutan-2-one 4-phosphate. D-Ribulose 5-phosphate <=> L-3,4-Dihydroxybutan-2-one 4-phosphate + Formate (R07281, EC 4.1.99.12). Catalysed by 3,4-dihydroxy 2-butanone 4-phosphate synthase: B446_13785; 3,4-dihydroxy 2-butanone 4-phosphate synthase / GTP cyclohydrolase II: B446_07465.
6. 5-Amino-6-(1-D-ribitylamino)uracil + L-3,4-Dihydroxybutan-2-one 4-phosphate <=> 6,7-Dimethyl-8-(D-ribityl)lumazine. 5-Amino-6-(1-D-ribitylamino)uracil + L-3,4-Dihydroxybutan-2-one 4-phosphate <=> 6,7-Dimethyl-8-(D-ribityl)lumazine + 2 H2O + Orthophosphate (R04457, EC 2.5.1.78). Catalysed by 6,7-dimethyl-8-ribityllumazine synthase: ribH (B446_07460).
7. 6,7-Dimethyl-8-(D-ribityl)lumazine <=> Riboflavin. 2 6,7-Dimethyl-8-(D-ribityl)lumazine <=> Riboflavin + 5-Amino-6-(1-D-ribitylamino)uracil (R00066, EC 2.5.1.9). Catalysed by riboflavin synthase: B446_07475.
8. Riboflavin <=> FMN. ATP + Riboflavin <=> ADP + FMN (R00549, EC 2.7.1.26). Catalysed by riboflavin kinase / FMN adenylyltransferase: B446_26725.
9. FMN <=> FAD. ATP + FMN <=> Diphosphate + FAD (R00161, EC 2.7.7.2). Catalysed by riboflavin kinase / FMN adenylyltransferase: B446_26725.

## De novo pyrimidine biosynthesis, glutamine (+ PRPP) => UMP (module M00051, partly present)
1. L-Glutamine <=> Carbamoyl phosphate. Reaction R00575 (carB, B446_07665), as in step 2 of module M00978.
2. Carbamoyl phosphate <=> N-Carbamoyl-L-aspartate. Carbamoyl phosphate + L-Aspartate <=> Orthophosphate + N-Carbamoyl-L-aspartate (R01397, EC 2.1.3.2). Catalysed by aspartate carbamoyltransferase catalytic subunit: pyrB (B446_07680).
3. N-Carbamoyl-L-aspartate <=> (S)-Dihydroorotate. (S)-Dihydroorotate + H2O <=> N-Carbamoyl-L-aspartate (R01993, EC 3.5.2.3). Catalysed by dihydroorotase: pyrC (B446_07675).
4. (S)-Dihydroorotate <=> Orotate. (S)-Dihydroorotate + Quinone <=> Orotate + Hydroquinone (R01868, EC 1.3.5.2). Catalysed by dihydroorotate dehydrogenase: B446_07655.
5. Orotate + 5-Phospho-alpha-D-ribose 1-diphosphate <=> Orotidine 5'-phosphate. Orotidine 5'-phosphate + Diphosphate <=> Orotate + 5-Phospho-alpha-D-ribose 1-diphosphate (R01870, EC 2.4.2.10). Catalysed by orotate phosphoribosyltransferase: pyrE (B446_20010).
6. Orotidine 5'-phosphate <=> UMP. Orotidine 5'-phosphate <=> UMP + CO2 (R00965, EC 4.1.1.23). Catalysed by orotidine-5'-phosphate decarboxylase: pyrF (B446_07650).

## F420 biosynthesis, archaea (module M00378, partly present)
1. 5-Amino-6-(1-D-ribitylamino)uracil <=> 5-Amino-5-(4-hydroxybenzyl)-6-(D-ribitylimino)-5,6-dihydrouracil. 5-Amino-6-(1-D-ribitylamino)uracil + L-Tyrosine + S-Adenosyl-L-methionine <=> 5-Amino-5-(4-hydroxybenzyl)-6-(D-ribitylimino)-5,6-dihydrouracil + Iminoglycine + L-Methionine + 5'-Deoxyadenosine (R12161, EC 2.5.1.147). Catalysed by FO synthase: fbiC (B446_16865).
2. 5-Amino-5-(4-hydroxybenzyl)-6-(D-ribitylimino)-5,6-dihydrouracil <=> 7,8-Didemethyl-8-hydroxy-5-deazariboflavin. 5-Amino-5-(4-hydroxybenzyl)-6-(D-ribitylimino)-5,6-dihydrouracil + S-Adenosyl-L-methionine <=> 7,8-Didemethyl-8-hydroxy-5-deazariboflavin + Ammonia + L-Methionine + 5'-Deoxyadenosine (R12162, EC 4.3.1.32). Catalysed by FO synthase: fbiC.
3. New starting compound: (2S)-2-Phospholactate <=> (2S)-Lactyl-2-diphospho-5'-guanosine. (2S)-2-Phospholactate + GTP <=> (2S)-Lactyl-2-diphospho-5'-guanosine + Diphosphate (R09397, EC 2.7.7.68). Catalysed by 2-phospho-L-lactate/phosphoenolpyruvate guanylyltransferase: B446_26095.
4. (2S)-Lactyl-2-diphospho-5'-guanosine + 7,8-Didemethyl-8-hydroxy-5-deazariboflavin <=> Coenzyme F420-0. 7,8-Didemethyl-8-hydroxy-5-deazariboflavin + (2S)-Lactyl-2-diphospho-5'-guanosine <=> Coenzyme F420-0 + GMP (R09398, EC 2.7.8.28). Catalysed by LPPG:FO 2-phospho-L-lactate transferase: B446_15765.
5. Coenzyme F420-0 <=> Coenzyme F420-1. Coenzyme F420-0 + GTP + L-Glutamate <=> Coenzyme F420-1 + GDP + Orthophosphate (R09399, EC 6.3.2.31). Catalysed by dehydro coenzyme F420 reductase / coenzyme F420-0:L-glutamate ligase / coenzyme F420-1:gamma-L-glutamate ligase: B446_15770.
6. Coenzyme F420-1 <=> Coenzyme F420. Coenzyme F420-1 + GTP + L-Glutamate <=> Coenzyme F420 + GDP + Orthophosphate (R09400, EC 6.3.2.34). Catalysed by dehydro coenzyme F420 reductase / coenzyme F420-0:L-glutamate ligase / coenzyme F420-1:gamma-L-glutamate ligase: B446_15770.

## Pentalenolactone biosynthesis, farnesyl-PP => pentalenolactone (module M00819, partly present)
1. trans,trans-Farnesyl diphosphate <=> Pentalenene. trans,trans-Farnesyl diphosphate <=> Pentalenene + Diphosphate (R02305, EC 4.2.3.7). Catalysed by pentalenene synthase: B446_29695.
2. Pentalenene <=> Pentalen-13-al. Pentalenene + 4 Reduced ferredoxin + 4 H+ + 2 Oxygen <=> Pentalen-13-al + 4 Oxidized ferredoxin + 3 H2O (R09814, EC 1.14.15.32). Catalysed by pentalenene oxygenase: B446_29700.
3. Pentalen-13-al <=> 1-Deoxypentalenate. Reaction R11315.
4. 1-Deoxypentalenate <=> 1-Deoxy-11beta-hydroxypentalenate. 1-Deoxypentalenate + 2-Oxoglutarate + Oxygen <=> 1-Deoxy-11beta-hydroxypentalenate + Succinate + CO2 (R10157, EC 1.14.11.35). Catalysed by 1-deoxypentalenic acid 11beta-hydroxylase: B446_29665.
5. 1-Deoxy-11beta-hydroxypentalenate <=> 1-Deoxy-11-oxopentalenate. 1-Deoxy-11beta-hydroxypentalenate + NAD+ <=> 1-Deoxy-11-oxopentalenate + NADH + H+ (R10156, EC 1.1.1.340). Catalysed by 1-deoxy-11beta-hydroxypentalenate dehydrogenase: B446_29675.
6. 1-Deoxy-11-oxopentalenate <=> Pentalenolactone D. 1-Deoxy-11-oxopentalenate + NADPH + H+ + Oxygen <=> Pentalenolactone D + NADP+ + H2O (R10154, EC 1.14.13.170). Catalysed by pentalenolactone D synthase: B446_29680.
7. Pentalenolactone D <=> Pentalenolactone F. Pentalenolactone D + 2 2-Oxoglutarate + 2 Oxygen <=> Pentalenolactone F + 2 Succinate + 2 CO2 + H2O (R10145, EC 1.14.11.36). Catalysed by pentalenolactone F synthase: B446_29685.
8. Pentalenolactone F <=> Pentalenolactone. Reaction R10162.

## Thiamine biosynthesis, prokaryotes, AIR (+ DXP/glycine) => TMP/TPP (module M00895, partly present)
1. Sulfur-carrier protein <=> Adenylyl-[sulfur-carrier protein]. Reaction R07459.
2. Adenylyl-[sulfur-carrier protein] <=> Thiocarboxy-[sulfur-carrier protein]. Reaction R07461.
3. New starting compound: Glycine <=> Iminoglycine. Glycine + Oxygen <=> Iminoglycine + Hydrogen peroxide (R07463, EC 1.4.3.19). Catalysed by glycine oxidase: B446_11065.
4. 1-Deoxy-D-xylulose 5-phosphate + Iminoglycine + Thiocarboxy-[sulfur-carrier protein] <=> 2-[(2R,5Z)-2-Carboxy-4-methylthiazol-5(2H)-ylidene]ethyl phosphate. 1-Deoxy-D-xylulose 5-phosphate + Iminoglycine + Thiocarboxy-[sulfur-carrier protein] <=> 2-[(2R,5Z)-2-Carboxy-4-methylthiazol-5(2H)-ylidene]ethyl phosphate + Sulfur-carrier protein + 2 H2O (R10247, EC 2.8.1.10). Catalysed by thiazole synthase: thiG (B446_11075).
5. 2-[(2R,5Z)-2-Carboxy-4-methylthiazol-5(2H)-ylidene]ethyl phosphate <=> 2-(2-Carboxy-4-methylthiazol-5-yl)ethyl phosphate. Reaction R09977.
6. New starting compound: Aminoimidazole ribotide <=> 4-Amino-2-methyl-5-(phosphooxymethyl)pyrimidine. Aminoimidazole ribotide + S-Adenosyl-L-methionine <=> 4-Amino-2-methyl-5-(phosphooxymethyl)pyrimidine + 5'-Deoxyadenosine + L-Methionine + Formate + CO (R03472, EC 4.1.99.17). Catalysed by phosphomethylpyrimidine synthase: B446_18910.
7. 4-Amino-2-methyl-5-(phosphooxymethyl)pyrimidine <=> 4-Amino-5-hydroxymethyl-2-methylpyrimidine diphosphate. ATP + 4-Amino-2-methyl-5-(phosphooxymethyl)pyrimidine <=> ADP + 4-Amino-5-hydroxymethyl-2-methylpyrimidine diphosphate (R04509, EC 2.7.4.7). Catalysed by hydroxymethylpyrimidine/phosphomethylpyrimidine kinase: B446_26130.
8. 4-Amino-5-hydroxymethyl-2-methylpyrimidine diphosphate + 2-(2-Carboxy-4-methylthiazol-5-yl)ethyl phosphate <=> Thiamin monophosphate. 4-Amino-5-hydroxymethyl-2-methylpyrimidine diphosphate + 2-(2-Carboxy-4-methylthiazol-5-yl)ethyl phosphate <=> Thiamin monophosphate + Diphosphate + CO2 (R10712, EC 2.5.1.3). Catalysed by thiamine-phosphate pyrophosphorylase: thiE (B446_11045).
9. Thiamin monophosphate <=> Thiamin diphosphate. ATP + Thiamin monophosphate <=> ADP + Thiamin diphosphate (R00617, EC 2.7.4.16). Catalysed by thiamine-monophosphate kinase: B446_26125.

## Trehalose biosynthesis, D-glucose-1P => trehalose (module M00565, partly present)
1. D-Glucose 1-phosphate <=> ADP-glucose. ATP + D-Glucose 1-phosphate <=> Diphosphate + ADP-glucose (R00948, EC 2.7.7.27). Catalysed by glucose-1-phosphate adenylyltransferase: glgC (B446_31760).
2. ADP-glucose <=> Amylose. Reaction R02421.
3. Amylose <=> Starch (R02110, EC 2.4.1.18). Catalysed by 1,4-alpha-glucan branching enzyme: B446_04155, B446_25485.
4. Starch <=> Maltodextrin. Starch + n H2O <=> (n+1) Maltodextrin (R11261, EC 3.2.1.68). Catalysed by isoamylase: B446_04125, B446_25575, B446_28555.
5. Maltodextrin <=> 1-alpha-D-[(1->4)-alpha-D-Glucosyl](n-1)-alpha-D-glucopyranoside (R01824, EC 5.4.99.15). Catalysed by (1->4)-alpha-D-glucan 1-alpha-D-glucosylmutase: B446_28550.
6. 1-alpha-D-[(1->4)-alpha-D-Glucosyl](n-1)-alpha-D-glucopyranoside <=> alpha,alpha-Trehalose. 1-alpha-D-[(1->4)-alpha-D-Glucosyl](n-1)-alpha-D-glucopyranoside + H2O <=> alpha,alpha-Trehalose + Maltodextrin (R11256, EC 3.2.1.141). Catalysed by maltooligosyltrehalose trehalohydrolase: B446_28530.

## Lysine degradation, bacteria, L-lysine => succinate (module M00956, partly present)
1. L-Lysine <=> Cadaverine. L-Lysine <=> Cadaverine + CO2 (R00462, EC 4.1.1.18). Catalysed by lysine decarboxylase: B446_14675.
2. Cadaverine <=> 5-Aminopentanal. Cadaverine + 2-Oxoglutarate <=> 5-Aminopentanal + L-Glutamate (R12214, EC 2.6.1.82). Catalysed by putrescine aminotransferase: B446_27950.
3. 5-Aminopentanal <=> 5-Aminopentanoate. Reaction R12215.
4. 5-Aminopentanoate <=> 5-Oxopentanoate. Reaction R02274 (B446_26610), as in step 3 of module M00957.
5. 5-Oxopentanoate <=> Glutarate. Reaction R02401 (gabD1, gabD2, B446_31585), as in step 4 of module M00957.
6. Glutarate + 2-Oxoglutarate <=> (S)-2-Hydroxyglutarate + Succinate. Reaction R12216.
7. (S)-2-Hydroxyglutarate <=> 2-Oxoglutarate. Reaction R12217 (B446_18235), as in step 6 of module M00957.

## NAD biosynthesis, tryptophan => quinolinate => NAD (module M00912, partly present)
1. L-Tryptophan <=> L-Formylkynurenine. L-Tryptophan + Oxygen <=> L-Formylkynurenine (R00678, EC 1.13.11.11). Catalysed by tryptophan 2,3-dioxygenase: B446_20055.
2. L-Formylkynurenine <=> L-Kynurenine. Reaction R01959.
3. L-Kynurenine <=> 3-Hydroxy-L-kynurenine. Reaction R01960.
4. 3-Hydroxy-L-kynurenine <=> 3-Hydroxyanthranilate. 3-Hydroxy-L-kynurenine + H2O <=> 3-Hydroxyanthranilate + L-Alanine (R02668, EC 3.7.1.3). Catalysed by kynureninase: B446_20060.
5. 3-Hydroxyanthranilate <=> 2-Amino-3-carboxymuconate semialdehyde. Reaction R02665.
6. 2-Amino-3-carboxymuconate semialdehyde <=> Quinolinate. Quinolinate + H2O <=> 2-Amino-3-carboxymuconate semialdehyde (R04293). Non-enzymatic.
7. Quinolinate <=> Nicotinate D-ribonucleotide. Reaction R03348 (B446_20800), as in step 3 of module M00115.
8. Nicotinate D-ribonucleotide <=> Deamino-NAD+. Reaction R03005 (nadD), as in step 4 of module M00115.
9. Deamino-NAD+ <=> NAD+. Reaction R00257 (B446_11810), as in step 5 of module M00115.

## Pyrimidine degradation, uracil => beta-alanine, thymine => 3-aminoisobutanoate (module M00046, partly present)
1. Uracil <=> 5,6-Dihydrouracil. Reaction R00978 or R00977.
2. 5,6-Dihydrouracil <=> 3-Ureidopropionate. 5,6-Dihydrouracil + H2O <=> 3-Ureidopropionate (R02269, EC 3.5.2.2). Catalysed by dihydropyrimidinase: B446_29480.
3. 3-Ureidopropionate <=> beta-Alanine. 3-Ureidopropionate + H2O <=> beta-Alanine + CO2 + Ammonia (R00905, EC 3.5.1.6). Catalysed by beta-ureidopropionase: B446_29460, B446_29475; beta-ureidopropionase / N-carbamoyl-L-amino-acid hydrolase: B446_15950.
4. New starting compound: Thymine <=> (R)-5,6-Dihydrothymine. Reaction R01415 or R11026.
5. (R)-5,6-Dihydrothymine <=> (R)-3-Ureidoisobutyrate. (R)-5,6-Dihydrothymine + H2O <=> (R)-3-Ureidoisobutyrate (R03055, EC 3.5.2.2). Catalysed by dihydropyrimidinase: B446_29480.
6. (R)-3-Ureidoisobutyrate <=> (R)-3-Amino-2-methylpropanoate. (R)-3-Ureidoisobutyrate + H2O <=> (R)-3-Amino-2-methylpropanoate + CO2 + Ammonia (R04666, EC 3.5.1.6). Catalysed by beta-ureidopropionase: B446_29460, B446_29475; beta-ureidopropionase / N-carbamoyl-L-amino-acid hydrolase: B446_15950.

## ADP-LDmanHep biosynthesis, sedoheptulose-7P => ADP-LDmanHep (module M00064, partly present)
1. Sedoheptulose 7-phosphate <=> D-glycero-beta-D-manno-Heptose 7-phosphate (R05645, EC 5.3.1.28). Catalysed by D-sedoheptulose 7-phosphate isomerase: B446_04865.
2. D-glycero-beta-D-manno-Heptose 7-phosphate <=> D-glycero-beta-D-manno-Heptose 1,7-bisphosphate. ATP + D-glycero-beta-D-manno-Heptose 7-phosphate <=> ADP + D-glycero-beta-D-manno-Heptose 1,7-bisphosphate (R05646, EC 2.7.1.167). Catalysed by D-beta-D-heptose 7-phosphate kinase / D-beta-D-heptose 1-phosphate adenosyltransferase: B446_04860.
3. D-glycero-beta-D-manno-Heptose 1,7-bisphosphate <=> D-glycero-beta-D-manno-Heptose 1-phosphate. D-glycero-beta-D-manno-Heptose 1,7-bisphosphate + H2O <=> D-glycero-beta-D-manno-Heptose 1-phosphate + Orthophosphate (R05647, EC 3.1.3.82). Catalysed by D-glycero-D-manno-heptose 1,7-bisphosphate phosphatase: B446_04885.
4. D-glycero-beta-D-manno-Heptose 1-phosphate <=> ADP-D-glycero-beta-D-manno-heptose. ATP + D-glycero-beta-D-manno-Heptose 1-phosphate <=> Diphosphate + ADP-D-glycero-beta-D-manno-heptose (R05644, EC 2.7.7.70). Catalysed by D-beta-D-heptose 7-phosphate kinase / D-beta-D-heptose 1-phosphate adenosyltransferase: B446_04860.
5. ADP-D-glycero-beta-D-manno-heptose <=> ADP-L-glycero-beta-D-manno-heptose. Reaction R05176.

## Tyrosine degradation, tyrosine => homogentisate (module M00044, partly present)
1. L-Tyrosine <=> 3-(4-Hydroxyphenyl)pyruvate. L-Tyrosine + 2-Oxoglutarate <=> 3-(4-Hydroxyphenyl)pyruvate + L-Glutamate (R00734, EC 2.6.1.1, 2.6.1.9). Catalysed by aspartate aminotransferase: B446_00945, B446_21945, B446_34345; histidinol-phosphate aminotransferase: B446_09665, B446_10770, B446_18890, B446_31415.
2. 3-(4-Hydroxyphenyl)pyruvate <=> Homogentisate. 3-(4-Hydroxyphenyl)pyruvate + Oxygen <=> Homogentisate + CO2 (R02521, EC 1.13.11.27). Catalysed by 4-hydroxyphenylpyruvate dioxygenase: B446_15300.
3. Homogentisate <=> 4-Maleylacetoacetate. Homogentisate + Oxygen <=> 4-Maleylacetoacetate (R02519, EC 1.13.11.5). Catalysed by homogentisate 1,2-dioxygenase: B446_08895.
4. 4-Maleylacetoacetate <=> 4-Fumarylacetoacetate. Reaction R03181.
5. 4-Fumarylacetoacetate <=> Acetoacetate + Fumarate. Acetoacetate + Fumarate <=> 4-Fumarylacetoacetate + H2O (R01364, EC 3.7.1.2). Catalysed by fumarylacetoacetase: B446_21570.

## Fatty acid biosynthesis, initiation (module M00082, partly present)
1. Acetyl-CoA <=> Malonyl-CoA. ATP + Acetyl-CoA + HCO3- <=> ADP + Orthophosphate + Malonyl-CoA (R00742, EC 6.4.1.2). Catalysed by acetyl-CoA/propionyl-CoA/long-chain acyl-CoA carboxylase, biotin carboxylase, biotin carboxyl carrier protein: B446_23085.
2. Malonyl-CoA <=> Malonyl-[acyl-carrier protein]. Malonyl-CoA + Acyl-carrier protein <=> CoA + Malonyl-[acyl-carrier protein] (R01626, EC 2.3.1.39). Catalysed by [acyl-carrier-protein] S-malonyltransferase: kirCII (B446_01635), B446_12460, kirCII (B446_33655).
3. From the substrate of step 1: Acetyl-CoA <=> Acetyl-[acyl-carrier protein]. Reaction R01624.
4. Acetyl-[acyl-carrier protein] + Malonyl-[acyl-carrier protein] <=> Acetoacetyl-[acp]. Acetyl-[acyl-carrier protein] + Malonyl-[acyl-carrier protein] <=> Acetoacetyl-[acp] + CO2 + Acyl-carrier protein (R04355, EC 2.3.1.179). Catalysed by 3-oxoacyl-[acyl-carrier-protein] synthase II: B446_12475, B446_23750.
- Alternative to steps 3-4: Acetyl-CoA + Malonyl-[acyl-carrier protein] <=> Acetoacetyl-[acp]. Acetyl-CoA + Malonyl-[acyl-carrier protein] <=> Acetoacetyl-[acp] + CoA + CO2 (R10707, EC 2.3.1.180). Catalysed by 3-oxoacyl-[acyl-carrier-protein] synthase III: B446_12465, B446_13385, B446_27925, B446_30165, B446_31420.

## Semi-phosphorylative Entner-Doudoroff pathway, gluconate => glycerate-3P (module M00308, partly present)
1. D-Gluconic acid <=> 2-Dehydro-3-deoxy-D-gluconate. Reaction R01538.
2. 2-Dehydro-3-deoxy-D-gluconate <=> 2-Dehydro-3-deoxy-6-phospho-D-gluconate. ATP + 2-Dehydro-3-deoxy-D-gluconate <=> ADP + 2-Dehydro-3-deoxy-6-phospho-D-gluconate (R01541, EC 2.7.1.45). Catalysed by 2-dehydro-3-deoxygluconokinase: B446_23355.
3. 2-Dehydro-3-deoxy-6-phospho-D-gluconate <=> D-Glyceraldehyde 3-phosphate + Pyruvate (R05605, EC 4.1.2.14). Catalysed by 2-dehydro-3-deoxyphosphogluconate aldolase / (4S)-4-hydroxy-2-oxoglutarate aldolase: B446_12035.
4. D-Glyceraldehyde 3-phosphate <=> 3-Phospho-D-glyceroyl phosphate. Reaction R01061 (B446_03860, B446_05210, B446_10135, B446_29660), as in step 6 of module M00001.
5. 3-Phospho-D-glyceroyl phosphate <=> 3-Phospho-D-glycerate. Reaction R01512 (pgk), as in step 7 of module M00001.

## Molybdenum cofactor biosynthesis, GTP => molybdenum cofactor (module M00880, partly present)
1. GTP <=> (8S)-3',8-Cyclo-7,8-dihydroguanosine 5'-triphosphate. GTP + S-Adenosyl-L-methionine + Reduced acceptor <=> (8S)-3',8-Cyclo-7,8-dihydroguanosine 5'-triphosphate + 5'-Deoxyadenosine + L-Methionine + Acceptor (R09394, EC 4.1.99.22). Catalysed by GTP 3',8-cyclase: moaA (B446_09445).
2. (8S)-3',8-Cyclo-7,8-dihydroguanosine 5'-triphosphate <=> Precursor Z. (8S)-3',8-Cyclo-7,8-dihydroguanosine 5'-triphosphate + H2O <=> Precursor Z + Diphosphate (R11372, EC 4.6.1.17). Catalysed by cyclic pyranopterin monophosphate synthase: moaC (B446_16490).
3. Precursor Z <=> Molybdopterin. Precursor Z + 2 Thiocarboxy-[sulfur-carrier protein] <=> Molybdopterin + 2 Sulfur-carrier protein (R09395, EC 2.8.1.12). Catalysed by molybdopterin synthase catalytic subunit: B446_24495.
4. Molybdopterin <=> Adenylated molybdopterin. Reaction R09726.
5. Adenylated molybdopterin <=> Molybdoenzyme molybdenum cofactor. Adenylated molybdopterin + Molybdate <=> Molybdoenzyme molybdenum cofactor + AMP + H2O (R09735, EC 2.10.1.1). Catalysed by molybdopterin molybdotransferase: B446_16495, B446_19425.

## Ergothioneine biosynthesis, bacteria, histidine => ergothioneine (module M01062, partly present)
1. L-Glutamate + L-Cysteine <=> gamma-L-Glutamyl-L-cysteine. ATP + L-Glutamate + L-Cysteine <=> ADP + Orthophosphate + gamma-L-Glutamyl-L-cysteine (R00894, EC 6.3.2.2). Catalysed by glutamate---cysteine ligase: B446_32020; glutamate---cysteine ligase / carboxylate-amine ligase: B446_04160.
2. New starting compound: L-Histidine <=> Hercynine. L-Histidine + 3 S-Adenosyl-L-methionine + H+ <=> Hercynine + 3 S-Adenosyl-L-homocysteine (R01169, EC 2.1.1.44). Catalysed by L-histidine Nalpha-methyltransferase: B446_32005.
3. gamma-L-Glutamyl-L-cysteine + Hercynine <=> gamma-L-Glutamyl-S-(hercyn-2-yl)-L-cysteine S-oxide. Hercynine + gamma-L-Glutamyl-L-cysteine + Oxygen <=> gamma-L-Glutamyl-S-(hercyn-2-yl)-L-cysteine S-oxide + H2O (R11013, EC 1.14.99.50). Catalysed by gamma-glutamyl hercynylcysteine S-oxide synthase: B446_32015.
4. gamma-L-Glutamyl-S-(hercyn-2-yl)-L-cysteine S-oxide <=> S-(Hercyn-2-yl)-L-cysteine S-oxide. gamma-L-Glutamyl-S-(hercyn-2-yl)-L-cysteine S-oxide + H2O <=> S-(Hercyn-2-yl)-L-cysteine S-oxide + L-Glutamate (R11021, EC 3.5.1.118). Catalysed by gamma-glutamyl hercynylcysteine S-oxide hydrolase: B446_32010.
5. S-(Hercyn-2-yl)-L-cysteine S-oxide <=> Ergothioneine. Reaction R11023.

## Phenylalanine biosynthesis, chorismate => phenylpyruvate => phenylalanine (module M00024, partly present)
1. Chorismate <=> Prephenate (R01715, EC 5.4.99.5). Catalysed by chorismate mutase: B446_10535; chorismate mutase: B446_22450.
2. Prephenate <=> Phenylpyruvate. Prephenate <=> Phenylpyruvate + H2O + CO2 (R01373, EC 4.2.1.51). Catalysed by prephenate dehydratase: B446_18800.
3. Phenylpyruvate <=> L-Phenylalanine. L-Phenylalanine + 2-Oxoglutarate <=> Phenylpyruvate + L-Glutamate (R00694, EC 2.6.1.1, 2.6.1.9). Catalysed by aspartate aminotransferase: B446_00945, B446_21945, B446_34345; histidinol-phosphate aminotransferase: B446_09665, B446_10770, B446_18890, B446_31415.

## Methionine degradation (module M00035, partly present)
1. L-Methionine <=> S-Adenosyl-L-methionine. Orthophosphate + Diphosphate + S-Adenosyl-L-methionine <=> ATP + L-Methionine + H2O (R00177, EC 2.5.1.6). Catalysed by S-adenosylmethionine synthetase: B446_07625.
2. S-Adenosyl-L-methionine <=> S-Adenosyl-L-homocysteine. Reaction R04858.
3. S-Adenosyl-L-homocysteine <=> L-Homocysteine. S-Adenosyl-L-homocysteine + H2O <=> Adenosine + L-Homocysteine (R00192, EC 3.13.2.1). Catalysed by adenosylhomocysteinase: B446_01925, B446_15700, B446_33365.
4. L-Serine + L-Homocysteine <=> L-Cystathionine. Reaction R01290 (B446_16000), as in step 1 of module M00338.

## C1-unit interconversion, prokaryotes (module M00140, partly present)
1. Tetrahydrofolate <=> 5,10-Methylenetetrahydrofolate. 5,10-Methylenetetrahydrofolate + Glycine + H2O <=> Tetrahydrofolate + L-Serine (R00945, EC 2.1.2.1). Catalysed by glycine hydroxymethyltransferase: B446_22710, B446_25145, glyA (B446_25635).
2. 5,10-Methylenetetrahydrofolate <=> 5,10-Methenyltetrahydrofolate. 5,10-Methylenetetrahydrofolate + NADP+ <=> 5,10-Methenyltetrahydrofolate + NADPH (R01220, EC 1.5.1.5). Catalysed by methylenetetrahydrofolate dehydrogenase (NADP+) / methenyltetrahydrofolate cyclohydrolase: B446_22615.
